Glyoxylate and dicarboxylate metabolism - Trueperella pyogenes TP8
KEGG pathway tpyo00630
Organism: Trueperella pyogenes TP8 (Prokaryotes > Bacteria > Actinomycetota > Trueperella)
Genes are placed on KEGG's reference pathway by orthology. The organism may not use every step.
Class: Metabolism > Carbohydrate metabolism

## Glyoxylate cycle (module M00012, partly present)
(1) Acetyl-CoA + Oxaloacetate <=> Citrate. Citrate + CoA <=> Acetyl-CoA + H2O + Oxaloacetate (R00351, EC 2.3.3.1). Catalysed by citrate synthase: gltA (X956_02495).
(2) Citrate <=> cis-Aconitate. Citrate <=> cis-Aconitate + H2O (R01325, EC 4.2.1.3). Catalysed by aconitate hydratase: X956_06095.
(3) cis-Aconitate <=> Isocitrate. Isocitrate <=> cis-Aconitate + H2O (R01900, EC 4.2.1.3). Catalysed by aconitate hydratase: X956_06095.
(4) Isocitrate => Glyoxylate. Reaction R00479. No gene is listed for this step.
(5) Acetyl-CoA + Glyoxylate => (S)-Malate. Reaction R00472 or R00473 then R10612. No gene is listed for this step.
(6) (S)-Malate <=> Oxaloacetate. (S)-Malate + NAD+ <=> Oxaloacetate + NADH + H+ (R00342, EC 1.1.1.37). Catalysed by malate dehydrogenase: X956_03555.

## Further reactions
Propanoyl-CoA => (S)-Methylmalonyl-CoA. ATP + Propanoyl-CoA + HCO3- <=> ADP + Orthophosphate + (S)-Methylmalonyl-CoA (R01859, EC 6.4.1.3). Catalysed by propionyl-CoA carboxylase beta subunit: X956_03670; acetyl-CoA/propionyl-CoA/long-chain acyl-CoA carboxylase, biotin carboxylase, biotin carboxyl carrier protein: X956_03675.
2-Phosphoglycolate => Glycolate. 2-Phosphoglycolate + H2O <=> Glycolate + Orthophosphate (R01334, EC 3.1.3.18). Catalysed by phosphoglycolate phosphatase: X956_06425.
Glycine => Ammonia. Glycine + Tetrahydrofolate + NAD+ <=> 5,10-Methylenetetrahydrofolate + Ammonia + CO2 + NADH + H+ (R01221, EC 1.4.1.27). Catalysed by dihydrolipoyl dehydrogenase: X956_06290.
2-Oxoglutarate + Glyoxylate => 2-Hydroxy-3-oxoadipate. 2-Hydroxy-3-oxoadipate + CO2 <=> 2-Oxoglutarate + Glyoxylate (R00474, EC 2.2.1.5). Catalysed by multifunctional 2-oxoglutarate metabolism enzyme: kgd (X956_08065).
L-Glutamate => L-Glutamine. ATP + L-Glutamate + Ammonia <=> ADP + Orthophosphate + L-Glutamine (R00253, EC 6.3.1.2). Catalysed by glutamine synthetase: X956_06325, X956_06340.
4-Hydroxy-2-oxoglutarate <=> Pyruvate + Glyoxylate (R00470, EC 4.1.3.42). Catalysed by 2-dehydro-3-deoxyphosphogluconate aldolase / (4S)-4-hydroxy-2-oxoglutarate aldolase: X956_10250.
N-Formylderivatives => Formate. 10-Formyltetrahydrofolate + H2O <=> Formate + Tetrahydrofolate (R00944, EC 3.5.1.10). Catalysed by formyltetrahydrofolate deformylase: purU (X956_03650).
